Pathway: Biosynthesis of nucleotide sugars - Saccharolobus islandicus L.S.2.15
KEGG pathway sis01250
Organism: Saccharolobus islandicus L.S.2.15 (Prokaryotes > Archaea > Thermoproteota > Saccharolobus)
Derived from the reference map by orthology, which does not show that the pathway is active here.
Class: Pathway map

## UDP-GalNAc biosynthesis, Fru-6P => UDP-GalNAc (module M01002, complete in this genome)
1. D-Fructose 6-phosphate => D-Glucosamine 6-phosphate. L-Glutamine + D-Fructose 6-phosphate <=> L-Glutamate + D-Glucosamine 6-phosphate (R00768, EC 2.6.1.16). Catalysed by glutamine---fructose-6-phosphate transaminase (isomerizing): LS215_0496, LS215_1863.
2. D-Glucosamine 6-phosphate <=> D-Galactosamine 6-phosphate (R12220, EC 5.1.3.42). Catalysed by D-glucosamine-6-phosphate 4-epimerase: LS215_0092.
3. D-Galactosamine 6-phosphate <=> alpha-D-Galactosamine 1-phosphate (R12221, EC 5.4.2.13). Catalysed by phosphogalactosamine/phosphoglucosamine mutase: LS215_2090.
4. alpha-D-Galactosamine 1-phosphate => N-Acetyl-alpha-D-galactosamine 1-phosphate. Acetyl-CoA + alpha-D-Galactosamine 1-phosphate <=> CoA + N-Acetyl-alpha-D-galactosamine 1-phosphate (R12242, EC 2.3.1.276). Catalysed by UDP-N-acetylglucosamine diphosphorylase / glucose-1-phosphate thymidylyltransferase / UDP-N-acetylgalactosamine diphosphorylase / glucosamine-1-phosphate N-acetyltransferase / galactosamine-1-phosphate N-acetyltransferase: LS215_1492.
5. N-Acetyl-alpha-D-galactosamine 1-phosphate => UDP-N-acetyl-D-galactosamine. UTP + N-Acetyl-alpha-D-galactosamine 1-phosphate <=> Diphosphate + UDP-N-acetyl-D-galactosamine (R10183, EC 2.7.7.83). Catalysed by UDP-N-acetylglucosamine diphosphorylase / glucose-1-phosphate thymidylyltransferase / UDP-N-acetylgalactosamine diphosphorylase / glucosamine-1-phosphate N-acetyltransferase / galactosamine-1-phosphate N-acetyltransferase: LS215_1492.

## dTDP-L-Rha biosynthesis, Glc-1P => dTDP-L-Rha (module M00793, complete in this genome)
1. D-Glucose 1-phosphate => dTDP-glucose. dTTP + D-Glucose 1-phosphate <=> Diphosphate + dTDP-glucose (R02328, EC 2.7.7.24). Catalysed by glucose-1-phosphate thymidylyltransferase: LS215_1052, LS215_1864; UDP-N-acetylglucosamine diphosphorylase / glucose-1-phosphate thymidylyltransferase / UDP-N-acetylgalactosamine diphosphorylase / glucosamine-1-phosphate N-acetyltransferase / galactosamine-1-phosphate N-acetyltransferase: LS215_1492.
2. dTDP-glucose => dTDP-4-oxo-6-deoxy-D-glucose. dTDP-glucose <=> dTDP-4-oxo-6-deoxy-D-glucose + H2O (R06513, EC 4.2.1.46). Catalysed by dTDP-glucose 4,6-dehydratase: LS215_1053.
3. dTDP-4-oxo-6-deoxy-D-glucose <=> dTDP-4-dehydro-beta-L-rhamnose (R06514, EC 5.1.3.13). Catalysed by dTDP-4-dehydrorhamnose 3,5-epimerase: LS215_0564.
4. dTDP-4-dehydro-beta-L-rhamnose => dTDP-L-rhamnose. dTDP-L-rhamnose + NADP+ <=> dTDP-4-dehydro-beta-L-rhamnose + NADPH + H+ (R02777, EC 1.1.1.133). Catalysed by dTDP-4-dehydrorhamnose reductase: LS215_0565, LS215_1051, LS215_2942.

## UDP-GlcNAc biosynthesis, prokaryotes, Fru-6P => UDP-GlcNAc (module M00909, complete in this genome)
1. D-Fructose 6-phosphate => D-Glucosamine 6-phosphate. Reaction R00768 (LS215_0496, LS215_1863), as in step 1 of module M01002.
2. D-Glucosamine 6-phosphate => alpha-D-Glucosamine 1-phosphate. alpha-D-Glucosamine 1-phosphate <=> D-Glucosamine 6-phosphate (R02060, EC 5.4.2.10). Catalysed by phosphogalactosamine/phosphoglucosamine mutase: LS215_2090.
3. alpha-D-Glucosamine 1-phosphate => N-Acetyl-alpha-D-glucosamine 1-phosphate. Acetyl-CoA + alpha-D-Glucosamine 1-phosphate <=> CoA + N-Acetyl-alpha-D-glucosamine 1-phosphate (R05332, EC 2.3.1.157). Catalysed by UDP-N-acetylglucosamine diphosphorylase / glucose-1-phosphate thymidylyltransferase / UDP-N-acetylgalactosamine diphosphorylase / glucosamine-1-phosphate N-acetyltransferase / galactosamine-1-phosphate N-acetyltransferase: LS215_1492.
4. N-Acetyl-alpha-D-glucosamine 1-phosphate => UDP-N-acetyl-alpha-D-glucosamine. UTP + N-Acetyl-alpha-D-glucosamine 1-phosphate <=> Diphosphate + UDP-N-acetyl-alpha-D-glucosamine (R00416, EC 2.7.7.23). Catalysed by UDP-N-acetylglucosamine diphosphorylase / glucose-1-phosphate thymidylyltransferase / UDP-N-acetylgalactosamine diphosphorylase / glucosamine-1-phosphate N-acetyltransferase / galactosamine-1-phosphate N-acetyltransferase: LS215_1492.

## GDP-D-Rha4N biosynthesis, Fru-6P => GDP-D-Rha4N (module M01006, partly present)
1. D-Fructose 6-phosphate <=> D-Mannose 6-phosphate. Reaction R00772. No gene is listed for this step.
2. D-Mannose 6-phosphate => D-Mannose 1-phosphate. Reaction R01818. No gene is listed for this step.
3. D-Mannose 1-phosphate => GDP-mannose. GTP + D-Mannose 1-phosphate <=> Diphosphate + GDP-mannose (R00885, EC 2.7.7.13). Catalysed by mannose-1-phosphate guanylyltransferase: LS215_1924.
4. GDP-mannose => GDP-4-dehydro-6-deoxy-D-mannose. GDP-mannose <=> GDP-4-dehydro-6-deoxy-D-mannose + H2O (R00888, EC 4.2.1.47). Catalysed by GDPmannose 4,6-dehydratase: LS215_0629.
5. GDP-4-dehydro-6-deoxy-D-mannose => GDP-4-amino-4,6-dideoxy-alpha-D-mannose. GDP-4-amino-4,6-dideoxy-alpha-D-mannose + 2-Oxoglutarate <=> GDP-4-dehydro-6-deoxy-D-mannose + L-Glutamate (R10460, EC 2.6.1.102). Catalysed by perosamine synthetase: LS215_0628.

## UDP-Xyl/L-Ara biosynthesis, UDP-Glc => UDP-Xyl => UDP-L-Ala (module M00997, partly present)
1. UDP-glucose => UDP-glucuronate. UDP-glucose + H2O + 2 NAD+ <=> UDP-glucuronate + 2 NADH + 2 H+ (R00286, EC 1.1.1.22). Catalysed by UDPglucose 6-dehydrogenase: LS215_1019.
2. UDP-glucuronate => UDP-D-xylose. UDP-glucuronate <=> UDP-D-xylose + CO2 (R01384, EC 4.1.1.35). Catalysed by UDP-glucuronate decarboxylase: LS215_1020.
3. UDP-D-xylose <=> UDP-L-arabinose. Reaction R01473. No gene is listed for this step.

## Further reactions
- UDP-N-acetyl-2-amino-2-deoxy-D-glucuronate => UDP-2-acetamido-2-deoxy-alpha-D-ribo-hex-3-uluronate. UDP-N-acetyl-2-amino-2-deoxy-D-glucuronate + NAD+ <=> UDP-2-acetamido-2-deoxy-alpha-D-ribo-hex-3-uluronate + NADH + H+ (R10140, EC 1.1.1.335). Catalysed by UDP-N-acetyl-2-amino-2-deoxyglucuronate dehydrogenase: LS215_2481.
- D-Glucose 1-phosphate => UDP-glucose. UTP + D-Glucose 1-phosphate <=> Diphosphate + UDP-glucose (R00289, EC 2.7.7.9). Catalysed by UTP--glucose-1-phosphate uridylyltransferase: LS215_1018.
- UDP-glucose <=> UDP-alpha-D-galactose (R00291, EC 5.1.3.2). Catalysed by UDP-glucose 4-epimerase: LS215_2139.
- UDP-glucose => UDP-6-sulfoquinovose. UDP-glucose + Sulfite <=> UDP-6-sulfoquinovose + H2O (R05775, EC 3.13.1.1). Catalysed by UDP-sulfoquinovose synthase: LS215_2893.

## Modules complete in this genome
- dTDP-L-Rha biosynthesis, Glc-1P => dTDP-L-Rha (M00793)
- UDP-GlcNAc biosynthesis, prokaryotes, Fru-6P => UDP-GlcNAc (M00909)
- UDP-GalNAc biosynthesis, Fru-6P => UDP-GalNAc (M01002)
